Milne2011 - Genome-scale metabolic network of Clostridium beijerinckii (iCB925) (MathCancer/PhysiCell): Exchange and demand reactions
Organism: an organism or community that the file does not name
16 reactions.

Boundary reactions, extracellular, enters the system: 4abz; glc-D; nh4; pi; so4.
Boundary reactions, extracellular, leaves the system: ac; acetone; but; butoh; co2; etoh; h2; lac-L; succ.
Boundary reactions, extracellular, both ways: h; h2o.